CP043179 (sDiegoMart/coralme): Pyrimidine catabolism
Organism: an organism or community that the file does not name
3 reactions and 4 genes.
The model file names no subsystems; reactions are grouped by the subsystem or pathway that their identifiers have in BiGG, VMH, KEGG or MetaCyc, so a group may be only a fragment of its pathway.

1. Dihydropyrimidinase (5,6-dihydrouracil), EC 3.5.2.2
   H2O + 5,6-dihydrouracil -> H+ + N-Carbamoyl-beta-alanine  (cytosol)
   Genes: G_PA14_05770 [FQ342_29845]
   Rhea 16121, 16122; KEGG R02269; MetaNetX MNXR97432

2. B-ureidopropionase, EC 3.5.1.6, 3.5.1.87
   H2O + 2 H+ + N-Carbamoyl-beta-alanine -> Ammonium + CO2 + Beta-Alanine  (cytosol)
   Genes: G_PA14_05810 [FQ342_29835]
   Rhea 11184, 11185; KEGG R00905; MetaNetX MNXR96347

3. Dihydrouracil dehydrogenase (NADP), EC 1.3.1.2, 1.3.1.1, 1.4.1.13, 1.4.1.14
   Nicotinamide adenine dinucleotide phosphate + 5,6-dihydrouracil <-> H+ + Nicotinamide adenine dinucleotide phosphate - reduced + Uracil  (cytosol)
   Genes: G_PA14_05740 [FQ342_29855] and G_PA14_05750 [FQ342_29850]
   Rhea 18093, 18094; KEGG R00978; MetaNetX MNXR97814

Genes: G_PA14_05770, G_PA14_05740, G_PA14_05750, G_PA14_05810